Path2Models BMID000000142624: Biosynthesis of unsaturated fatty acids
Organism: Corynebacterium callunae DSM 20147
7 reactions and 5 genes.
The model assigns no subsystems; reactions are grouped by the KEGG pathway of their KEGG reaction, so a group may be only a fragment of its pathway. Arrows are two-way because the pipeline did not curate directions.

1. R07762, EC 2.3.1.179, 2.3.1.199, 2.3.1.41
   CO(2) + 3-Oxostearoyl-[acp] + holo-[acyl-carrier protein] <=> carboxyacetyl-[acyl-carrier protein] + palmitoyl-[acyl-carrier protein]  (intracellular)
   Genes: H924_04030 or H924_10500

2. R07763, EC 1.1.1.100
   H(+) + 3-Oxostearoyl-[acp] + NADPH <=> 3-Hydroxyoctadecanoyl-[acp] + NADP(+)  (intracellular)
   Genes: H924_04030 or H924_10500

3. R07764, EC 4.2.1.134
   H2O + (2E)-Octadecenoyl-[acp] <=> 3-Hydroxyoctadecanoyl-[acp]  (intracellular)
   Genes: H924_04030 or H924_10500

4. R07765, EC 1.3.1.93
   H(+) + NADH(2-) + (2E)-Octadecenoyl-[acp] <=> Octadecanoyl-[acyl-carrier protein] + NAD(+)  (intracellular)
   Genes: H924_04030 or H924_10500

5. Stearoyl-CoA hydrolase, EC 3.1.2.2, 3.1.2.20
   H2O + stearoyl-CoA(4-) <=> H(+) + CoA + stearate  (intracellular)
   Genes: H924_07870

6. Oleoyl-CoA hydrolase, EC 3.1.2.-, 3.1.2.2, 3.1.2.20
   H2O + oleoyl-CoA(4-) <=> H(+) + CoA + oleate  (intracellular)
   Genes: H924_07870

7. Palmitoyl-CoA hydrolase, EC 3.1.2.2, 3.1.2.22
   H2O + palmitoyl-CoA <=> H(+) + palmitate + CoA  (intracellular)
   Genes: H924_07870 or H924_01745 or H924_09665